One subsystem of Halomonas_RASTV3 (EnuhBlaise/Halomonas-elongata-Genome-Scale-Model), a genome-scale metabolic model of an organism or community that the file does not name: 13 reactions and 11 genes.
The model file names no subsystems; reactions are grouped by the subsystem or pathway that their identifiers have in BiGG, VMH, KEGG or MetaCyc, so a group may be only a fragment of its pathway.

- Dopamine + H2O + O2 -> 3,4-Dihydroxyphenylacetaldehyde + Hydrogen peroxide + Ammonium in the periplasm. 4-(2-Aminoethyl)-1,2-benzenediol:oxygen oxidoreductase(deaminating)(flavin-containing) (EC 1.4.99.4), no gene assigned.
- Agmatine + H2O -> H+ + Ammonium + N-Carbamoylputrescine in the cytosol. Agmatine deaminase (EC 3.5.3.12), encoded by fig_6666666_879901_peg_1951.
- 2 H+ + 2 H2O + N-Carbamoylputrescine -> Bicarbonate + Ammonium + Putrescine in the cytosol. N-carbamoylputrescine amidohydrolase, encoded by fig_6666666_879901_peg_1950.
- Cyanate + 3 H+ + Bicarbonate -> 2 CO2 + Ammonium in the cytosol. Cyanate aminohydrolase (EC 4.2.1.104), no gene assigned.
- Allantoin + H2O -> Allantoate + H+ in the cytosol. Allantoinase (EC 3.5.2.5), encoded by fig_6666666_879901_peg_1171.
- CO2 + 5,10-Methylenetetrahydrofolate + NADH + Ammonium -> Glycine + NAD+ + 5,6,7,8-Tetrahydrofolate in the cytosol. GLYCL 2 (EC 2.1.2.10), encoded by fig_6666666_879901_peg_2523 or fig_6666666_879901_peg_2875.
- H+ + NADH + 2 Nitric oxide -> H2O + Nitrous oxide + NAD+ in the cytosol. NADH:flavorubredoxin oxidoreductase (EC 1.7.1.14), encoded by fig_6666666_879901_peg_1.
- NADH + 2 Nitric oxide + 2 O2 -> H+ + NAD+ + 2 Nitrate in the cytosol. Nitric oxide dioxygenase (EC 1.14.12.17), encoded by fig_6666666_879901_peg_915.
- 2 H+ + Nitrate + 2 Reduced ferredoxin -> H2O + Nitrite + 2 Oxidized ferredoxin in the cytosol. Ferredoxin-nitrate reductase (EC 1.7.7.2), encoded by fig_6666666_879901_peg_2118.
- 4 H+ + 3 NADH + Nitrite -> H2O + 3 NAD+ + Ammonium hydroxide in the cytosol. Nitrite reductase (NADH), encoded by fig_6666666_879901_peg_2113 or fig_6666666_879901_peg_406.
- 4 H+ + 3 NADPH + Nitrite -> H2O + 3 NADP+ + Ammonium hydroxide in the cytosol. Nitrite reductase (NADPH) (EC 1.7.1.4), encoded by fig_6666666_879901_peg_2113 or fig_6666666_879901_peg_406.
- NADPH + 2 Nitric oxide + 2 O2 -> H+ + NADP+ + 2 Nitrate in the cytosol. Nitric oxide dioxygenase (EC 1.14.12.17), encoded by fig_6666666_879901_peg_915.
- 2 H+ + H2O + (-)-Ureidoglycolate -> CO2 + Glyoxylate + 2 Ammonium in the cytosol. Ureidoglycolate hydrolase (EC 3.5.3.19), encoded by fig_6666666_879901_peg_1168.

Genes: fig_6666666_879901_peg_1951, fig_6666666_879901_peg_1171, fig_6666666_879901_peg_1950, fig_6666666_879901_peg_2523, fig_6666666_879901_peg_2875, fig_6666666_879901_peg_2118, fig_6666666_879901_peg_1, fig_6666666_879901_peg_915, fig_6666666_879901_peg_2113, fig_6666666_879901_peg_406, fig_6666666_879901_peg_1168

Subsystem: Nitrogen metabolism